Organism: Bos taurus
Category: Metabolic

Summary:
A triglyceride (TG, triacylglycerol, TAG, or triacylglyceride) is an ester derived from glycerol and three fatty acids. Triglycerides are the main constituents of body fat in humans and other animals, as well as vegetable fat. They are also present in the blood to enable the bidirectional transference of adipose fat and blood glucose from the liver, and are a major component of human skin oils (Wikipedia). De novo biosynthesis of triglycerides is also known as the phosphatidic acid pathway, and it is mainly associated with the liver and adipose tissue. All membrane-localized enzymes are coloured dark green in the image. First, dihydroxyacetone phosphate (or glycerone phosphate) from glycolysis is used by the cytosolic enzyme glycerol-3-phosphate dehydrogenase [NAD(+)] to synthesize sn-glycerol 3-phosphate. Second, the mitochondrial outer membrane enzyme glycerol-3-phosphate acyltransferase esterifies an acyl-group to the sn-1 position of sn-glycerol 3-phosphate to form 1-acyl-sn-glycerol 3-phosphate (lysophosphatidic acid or LPA). The next three steps are localized to the endoplasmic reticulum membrane. The enzyme 1-acyl-sn-glycerol-3-phosphate acyltransferase converts LPA into phosphatidic acid (1,2-diacyl-sn-glycerol 3-phosphate) by esterifying an acyl-group to the sn-2 position of the glycerol backbone. Next, magnesium-dependent phosphatidate phosphatase catalyzes the conversion of phosphatidic acid into diacylglycerol. Last, the enzyme diacylglycerol O-acyltransferase synthesizes triacylglycerol from diacylglycerol and a fatty acyl-CoA.

Reactions:
1. NADH + Dihydroxyacetone phosphate + Hydrogen Ion => NAD + Glycerol 3-phosphate; enzyme: Glycerol-3-phosphate dehydrogenase [NAD(+)], cytoplasmic (GPD1)
2. Isotetracosanoyl-CoA + Glycerol 3-phosphate => Coenzyme A + LPA(i-24:0/0:0); enzyme: Dihydroxyacetone phosphate acyltransferase (GNPAT)
3. Transport: LPA(i-24:0/0:0) [Mitochondrial Outer Membrane] => LPA(i-24:0/0:0) [Endoplasmic Reticulum Membrane]
4. Stearoyl-CoA + LPA(i-24:0/0:0) => Coenzyme A + PA(i-24:0/18:0); enzyme: 1-acyl-sn-glycerol-3-phosphate acyltransferase alpha (AGPAT1)
5. Water + PA(i-24:0/18:0) => DG(i-24:0/18:0/0:0) + Phosphate; enzyme: Lipin 1 (LPIN1)
6. DG(i-24:0/18:0/0:0) + Isooctadecanoyl-CoA => Coenzyme A + TG(i-24:0/18:0/i-18:0); enzyme: Diacylglycerol O-acyltransferase 1 (DGAT1)

Linked pathways:
Glycolysis via Dihydroxyacetone phosphate

Proteins:
Glycerol-3-phosphate dehydrogenase [NAD(+)], cytoplasmic (GPD1, Q5EA88); Dihydroxyacetone phosphate acyltransferase (GNPAT, A4IF87); Lipin 1 (LPIN1, E1BPE8); Diacylglycerol O-acyltransferase 1 (DGAT1, Q8MK44); 1-acyl-sn-glycerol-3-phosphate acyltransferase alpha (AGPAT1, Q95JH2)

Metabolites:
Coenzyme A; DG(i-24:0/18:0/0:0); Dihydroxyacetone phosphate; Glycerol 3-phosphate; Hydrogen Ion; Isooctadecanoyl-CoA; Isotetracosanoyl-CoA; LPA(i-24:0/0:0); NAD; NADH; PA(i-24:0/18:0); Phosphate; Stearoyl-CoA; TG(i-24:0/18:0/i-18:0); Water

Pathway: De Novo Triacylglycerol Biosynthesis TG(i-24:0/18:0/i-18:0) (SMP0111773, PW112816)